# Cardiolipin Biosynthesis CL(20:3(11Z,14Z,17Z)/20:5(5Z,8Z,11Z,14Z,17Z)/20:3(11Z,14Z,17Z)/16:0) (SMP0337705)

Organism: Mus musculus
Category: Metabolite Pathway / Metabolic

## Description
Cardiolipin (CL) is an important component of the inner mitochondrial membrane where it constitutes about 20% of the total lipid composition. It is essential for the optimal function of numerous enzymes that are involved in mitochondrial energy metabolism (Wikipedia). Cardiolipin biosynthesis occurs mainly in the mitochondria, but there also exists an alternative synthesis route for CDP-diacylglycerol that takes place in the endoplasmic reticulum. This second route may supplement this pathway. All membrane-localized enzymes are coloured dark green in the image. First, dihydroxyacetone phosphate (or glycerone phosphate) from glycolysis is used by the cytosolic enzyme glycerol-3-phosphate dehydrogenase [NAD(+)] to synthesize sn-glycerol 3-phosphate. Second, the mitochondrial outer membrane enzyme glycerol-3-phosphate acyltransferase esterifies an acyl-group to the sn-1 position of sn-glycerol 3-phosphate to form 1-acyl-sn-glycerol 3-phosphate (lysophosphatidic acid or LPA). Third, the enzyme 1-acyl-sn-glycerol-3-phosphate acyltransferase converts LPA into phosphatidic acid (PA or 1,2-diacyl-sn-glycerol 3-phosphate) by esterifying an acyl-group to the sn-2 position of the glycerol backbone. PA is then transferred to the inner mitochondrial membrane to continue cardiolipin synthesis. Fourth, magnesium-dependent phosphatidate cytidylyltransferase catalyzes the conversion of PA into CDP-diacylglycerol. Fifth, CDP-diacylglycerol--glycerol-3-phosphate 3-phosphatidyltransferase synthesizes phosphatidylglycerophosphate (PGP). Sixth, phosphatidylglycerophosphatase and protein-tyrosine phosphatase dephosphorylates PGP to form phosphatidylglycerol (PG). Last, cardiolipin synthase catalyzes the synthesis of cardiolipin by transferring a phosphatidyl group from a second CDP-diacylglycerol to PG. It requires a divalent metal cation cofactor.

## References
PMID 3027100, PMID 3755721, PMID 3015943, PMID 1721057, PMID 16682971, PMID 16141072